created_PA14 (Linelili/Creation_Pipeline), a genome-scale metabolic model of Pseudomonas aeruginosa UCBPP-PA14: subsystems with one or two reactions

Ascorbate and aldarate metabolism
1. D-Glucuronolactone:NAD+ oxidoreductase, EC 1.2.1.3
   2 H2O + NAD + Glucurone <-> NADH + 3 H+ + D-Glucarate  (cytosol)
   Genes: PA14_38840 or PA14_70140 or PA14_51050 or PA14_64740
   Note: *JAB 06/25/14 - correct cofactor usage, removed PA4022 (specific hydrazone dehydrogenase with paper), added PA4899 (possibly slightly less specific than PA4022) - poorly justified KEGG reaction, may be worth removing; JAB 01/16/14 - generic aldehyde dehydrogenases // Burk: Added based on KEGG map

Benzoate degradation via CoA ligation
1. Benzoate dioxygenase (complex), EC 1.14.12.10
   NADH + O2 + H+ + Benzoate -> NAD + cis-1,2-dihydroxybenzoate  (cytosol)
   Genes: PA14_32080 and PA14_32100 and PA14_32110

Pentose and glucuronate interconversions
1. 2-deoxy-D-gluconate 3-dehydrogenase, EC 1.1.1.125
   NAD + 2-Deoxy-D-gluconate <-> NADH + H+ + 3-Dehydro-2-deoxy-D-gluconate  (cytosol)
   Genes: PA14_26650 or PA14_10890 or PA14_11130 or PA14_20270
2. xylulokinase, EC 2.7.1.17
   ATP + D-Lyxulose <-> ADP + D-Xylulose5-phosphate  (cytosol)
   Genes: PA14_24960 or PA14_34350

Methane metabolism
1. aldehyde dehydrogenase (formaldehyde, NAD), EC 1.2.1.46
   H2O + NAD + Formaldehyde -> NADH + Formate + 2 H+  (cytosol)
   Genes: PA14_71560

Phosphonate and phosphinate metabolism
1. (2-Aminoethyl)phosphonate:pyruvate aminotransferase, EC 2.6.1.37
   Pyruvate + Ciliatine <-> L-Alanine + Phosphonoacetaldehyde  (cytosol)
   Genes: PA14_47300
2. 2-phosphonoacetaldehyde hydrolase, EC 3.11.1.1
   H2O + Phosphonoacetaldehyde -> Phosphate + Acetaldehyde  (cytosol)
   Genes: PA14_47280

Selenoamino acid metabolism
1. Selenophosphate synthase, EC 2.7.9.3
   H2O + ATP + Selenide <-> Phosphate + AMP + 2 H+ + Selenophosphate  (cytosol)
   Genes: PA14_43280

Carbohydrate Metabolism
1. beta-D-Glucoside glucohydrolase, EC 3.2.1.21, 3.2.1.74
   H2O + CELB -> 2 D-Glucose  (cytosol)
   Genes: PA14_42230
   Note: *PY 06/11/14 Changed rightarrow to rightarrow *JAB 02/08/14 - gene may be performing this function, but definitely no cellobiose transporter matches so that may be what is preventing degradation

Terpenoid backbone biosynthesis
1. undecaprenyl-diphosphate synthase, EC 2.5.1.-, 2.5.1.31
   Isopentenyldiphosphate + all trans Decaprenyl diphosphate -> PPi + Bactoprenyl diphosphate  (cytosol)
   Genes: PA14_17110
   Note: *ASB 03/24/14 - could not find exact reaction match in KEGG but found similar ones

Penicillin and cephalosporin biosynthesis
1. beta-lactamase, EC 3.5.2.6
   H2O + Penam -> H+ + Penicilloic acid  (cytosol)
   Genes: PA14_10790

Aminobenzoate degradation
1. benzoylformate decarboxylase, EC 4.1.1.7
   H+ + Benzoylformate -> CO2 + Benzaldehyde  (cytosol)
   Genes: PA14_64770

Metabolism of terpenoids and polyketides
1. glucose-1-phosphate thymidylyltransferase, EC 2.7.7.24, 2.7.7.33
   Glucose-1-phosphate + TTP <-> PPi + dTDPglucose  (cytosol)
   Genes: PA14_68200

Biomass
1. P. aeruginosa PA14 biomass
   0.0001 Ubiquinol-9 + 0.0013602 pe170cyc + 0.0030243 pe190cyc + 0.00079222 pg170cyc + 0.0015844 pg190cyc + 0.00053681 clpn170cyc + 0.00097843 clpn190cyc + 59.81 H2O + 59.81 ATP + 0.10146 AMP + 0.22687 L-Glutamate + 0.0001 Heme + 0.31256 Glycine + 0.43461 L-Alanine + 0.10776 L-Lysine + 0.19864 L-Aspartate + 0.19949 CMP + 0.28443 L-Arginine + 0.16033 L-Glutamine + 0.20723 L-Serine + 0.076901 L-Methionine + 0.055748 L-Tryptophan + 0.13212 L-Phenylalanine + 0.094418 L-Tyrosine + 0.037574 L-Cysteine + 0.10137 UMP + 0.46321 L-Leucine + 0.56945 Putrescine + 0.081188 L-Histidine + 0.0001 5-10-Methylenetetrahydrofolate + 0.19942 GMP + 0.18965 L-Proline + 0.098829 L-Asparagine + 2.5e-05 Glycogen + 0.25557 L-Valine + 0.15734 L-Threonine + 0.031422 dCMP + 0.015972 dAMP + 0.031422 dGMP + 0.015972 dTMP + 0.15583 L-Isoleucine + 0.0078591 cardiolipin tetrahexadecanoyl + 0.0041649 cardiolipin tetrahexadec-9-enoyl + 0.00037815 cardiolipin tetraoctadecanoyl + 0.011889 cardiolipin tetraoctadec-11-enoyl + 0.047824 phosphatidylethanolamine dihexadecanoyl + 0.020287 phosphatidylethanolamine dihexadec-9enoyl + 0.0020692 phosphatidylethanolamine dioctadecanoyl + 0.068198 phosphatidylethanolamine dioctadec-11-enoyl + 0.012557 Phosphatidylglycerol dihexadecanoyl + 0.0037982 Phosphatidylglycerol dihexadec-9-enoyl + 0.00042166 Phosphatidylglycerol dioctadecanoyl + 0.011557 Phosphatidylglycerol dioctadec-11-enoyl + 0.053367 Peptidoglycan polymer (n subunits) + 0.025523 Pseudomonas aeruginosa Lipid A -> 59.81 ADP + 59.81 Phosphate + 0.69653 PPi + 59.81 H+  (cytosol)
   Note: *JAB 01/06/15 - updated biomass to be PA14 specific

Cyanoamino acid metabolism
1. hydrogen cyanide synthase, EC 1.4.99.5
   Glycine <-> CO2 + 4 H+ + HCN  (cytosol)
   Genes: PA14_36330 and PA14_36320 and PA14_36310
   Note: *JAB 01/15/15 - virulence related enzyme (PGD), glycine dehydrogenase variant